# Galactose metabolism - Brevundimonas sp. 'scallop'
KEGG pathway bres00052
Organism: Brevundimonas sp. 'scallop' (Prokaryotes > Bacteria > Alphaproteobacteria > Brevundimonas)
Genes are placed on KEGG's reference pathway by orthology. The organism may not use every step.
Class: Metabolism > Carbohydrate metabolism

UDP-Galf biosynthesis, UDP-Glc => UDP-Galf (module M01004, complete in this genome)
1) UDP-glucose <=> UDP-alpha-D-galactose (R00291, EC 5.1.3.2). Catalysed by UDP-glucose 4-epimerase: galE (E4341_14475), E4341_02415.
2) UDP-alpha-D-galactose <=> UDP-alpha-D-galactofuranose (R00505, EC 5.4.99.9). Catalysed by UDP-galactopyranose mutase: glf (E4341_11370).

Further reactions
alpha-D-Glucose <=> alpha-D-Glucose 6-phosphate. ATP + alpha-D-Glucose <=> ADP + alpha-D-Glucose 6-phosphate (R01786, EC 2.7.1.2). Catalysed by glucokinase: glk (E4341_04315).
Sucrose => D-Glucose + D-Fructose. Sucrose + H2O <=> D-Fructose + D-Glucose (R00801, EC 3.2.1.20). Catalysed by alpha-glucosidase: E4341_05055, E4341_05065.
D-Glucose 1-phosphate <=> UDP-glucose. UTP + D-Glucose 1-phosphate <=> Diphosphate + UDP-glucose (R00289, EC 2.7.7.9). Catalysed by UTP--glucose-1-phosphate uridylyltransferase: galU (E4341_00450).
D-Glucose 1-phosphate <=> alpha-D-Glucose 6-phosphate (R00959, EC 5.4.2.2). Catalysed by phosphoglucomutase: E4341_14420; phosphomannomutase / phosphoglucomutase: E4341_02315.

Modules complete in this genome
UDP-Galf biosynthesis, UDP-Glc => UDP-Galf (M01004)
